Pentose phosphate pathway in Cutibacterium acnes HL046PA2
Subsystem of AGORA2 Cutibacterium acnes HL046PA2, a genome-scale metabolic model of Cutibacterium acnes HL046PA2, version 2.01. It holds 22 reactions and 27 genes.

reaction | equation | compartment | EC | gene rule | PMID
ARABI: arabinose isomerase | D-Arabinose <=> D-ribulose | cytosol | 5.3.1.3 | - | -
RBK_D: D-Ribulokinase | ATP + D-ribulose => ADP + H+ + D-ribulose 5-phosphate(2-) | cytosol | 2.7.1.47 | - | -
RPE: Ribulose 5-Phosphate 3-Epimerase | D-ribulose 5-phosphate(2-) <=> D-xylulose 5-phosphate(2-) | cytosol | 5.1.3.1 | HMPREF9593_RS05125 or WP_002516775.1 | -
TDPGAT: D-xylulose-5-phosphate:thiamin diphosphate glycolaldehydetransferase | H+ + Thiamine diphosphate + D-xylulose 5-phosphate(2-) <=> alpha,beta-Dihydroxyethyl-ThDP + Glyceraldehyde 3-phosphate | cytosol | - | WP_002518991.1 | -
DRPAr: 2-Deoxy-D-ribose-5-phosphate acetaldehyde-lyase | 2-deoxy-D-ribose 5-phosphate(2-) <=> Acetaldehyde + Glyceraldehyde 3-phosphate | cytosol | 4.1.2.4 | HMPREF9593_RS05045 or HMPREF9593_RS04330 | -
EDA_R: 2-dehydro-3-deoxy-D-gluconate-6-phosphate | 2-Dehydro-3-deoxy-D-gluconate 6-phosphate <=> Glyceraldehyde 3-phosphate + Pyruvate | cytosol | 4.1.2.14 | 765095.3.1574_1.peg or 765095.3.2250_1.peg | -
TALA: Transaldolase | Glyceraldehyde 3-phosphate + Sedoheptulose 7-phosphate <=> D-Erythrose 4-phosphate + D-Fructose 6-phosphate | cytosol | 2.2.1.2 | 765095.3.2331_41.peg | -
FBA3: Sedoheptulose 1,7-bisphosphate D-glyceraldehyde-3-phosphate-lyase | Sedoheptulose 1,7-bisphosphate <=> Dihydroxyacetone phosphate + D-Erythrose 4-phosphate | cytosol | 4.1.2.13 | HMPREF9593_RS04490 or HMPREF9593_RS04430 | -
TKT2: Transketolase | D-Erythrose 4-phosphate + D-xylulose 5-phosphate(2-) <=> D-Fructose 6-phosphate + Glyceraldehyde 3-phosphate | cytosol | 2.2.1.1 | 765095.3.1829_42.peg | -
TKT1: Transketolase | alpha-D-Ribose 5-phosphate + D-xylulose 5-phosphate(2-) <=> Glyceraldehyde 3-phosphate + Sedoheptulose 7-phosphate | cytosol | 2.2.1.1 | 765095.3.1829_42.peg | -
PFK_3: ATPSedoheptulose 7-phosphate 1-phosphotransferase | ATP + Sedoheptulose 7-phosphate => ADP + H+ + Sedoheptulose 1,7-bisphosphate | cytosol | 2.7.1.11 | WP_002519750.1 or WP_032500309.1 or HMPREF9593_RS02175 | -
RPI: Ribose-5-Phosphate Isomerase | alpha-D-Ribose 5-phosphate <=> D-ribulose 5-phosphate(2-) | cytosol | 5.3.1.6 | 765095.3.209_40.peg | -
DRBK: Deoxyribokinase | ATP + 2-deoxy-D-ribose => 2-deoxy-D-ribose 5-phosphate(2-) + ADP + H+ | cytosol | 2.7.1.15 | WP_002516803.1 or WP_002515739.1 or HMPREF9593_RS02545 or HMPREF9593_RS05060 | -
G6PBDH: beta-D-Glucose-6-phosphateNADP+ 1-oxoreductase | beta-D-glucose 6-phosphate + NADP+ <=> 6-phospho-D-glucono-1,5-lactone + H+ + NADPH | cytosol | 1.1.1.49 | 765095.3.179_46.peg | -
PGL: 6-Phosphogluconolactonase | 6-phospho-D-glucono-1,5-lactone + H2O => 6-Phospho-D-gluconate + H+ | cytosol | 3.1.1.31 | 765095.3.181_31.peg | -
GND: Phosphogluconate Dehydrogenase | 6-Phospho-D-gluconate + NADP+ => CO2 + NADPH + D-ribulose 5-phosphate(2-) | cytosol | 1.1.1.351, 1.1.1.44 | 765095.3.215_18.peg | -
G6PDH2: glucose 6-phosphate dehydrogenase | D-Glucose 6-phosphate + NADP+ => 6-phospho-D-glucono-1,5-lactone + H+ + NADPH | cytosol | - | 765095.3.179_46.peg | -
HMR_9800: ATP:Sedoheptulose 1-Phosphotransferase | Sedoheptulose + ATP <=> Sedoheptulose 1-phosphate + ADP + H+ | cytosol | 2.7.1.3 | HMPREF9593_RS03350 | -
RBK: Ribokinase | ATP + D-ribose => ADP + H+ + alpha-D-Ribose 5-phosphate | cytosol | 2.7.1.15 | HMPREF9593_RS02545 or HMPREF9593_RS05060 or WP_002516803.1 or WP_002515739.1 | -
PRPPS: Phosphoribosylpyrophosphate Synthetase | ATP + alpha-D-Ribose 5-phosphate <=> AMP + H+ + 5-Phospho-alpha-D-ribose 1-diphosphate | cytosol | 2.7.6.1 | WP_002513271.1 or HMPREF9593_RS00100 | -
RBK_L1: L-ribulokinase (L-ribulose) | ATP + L-Ribulose => ADP + H+ + L-Ribulose 5-phosphate | cytosol | 2.7.1.16 | WP_002525255.1 or HMPREF9593_RS02785 | -
XYLK: Xylulokinase | ATP + D-xylulose => ADP + H+ + D-xylulose 5-phosphate(2-) | cytosol | 2.7.1.17 | - | -

Genes: WP_002516803.1, WP_002515739.1, HMPREF9593_RS02545, HMPREF9593_RS05060, HMPREF9593_RS05045, HMPREF9593_RS04330, 765095.3.1574_1.peg, 765095.3.2250_1.peg, HMPREF9593_RS04490, HMPREF9593_RS04430, 765095.3.179_46.peg, 765095.3.215_18.peg, HMPREF9593_RS03350, WP_002519750.1, WP_032500309.1, HMPREF9593_RS02175, 765095.3.181_31.peg, WP_002513271.1, HMPREF9593_RS00100, WP_002525255.1, HMPREF9593_RS02785, HMPREF9593_RS05125, WP_002516775.1, 765095.3.209_40.peg, 765095.3.2331_41.peg, WP_002518991.1, 765095.3.1829_42.peg